One subsystem of Clostridium difficile 630 (csbl/Jenior_CdifficileGENRE_2021), a genome-scale metabolic model of Clostridioides difficile 630: 63 reactions and 60 genes.
The model file names no subsystems; reactions are grouped by the subsystem or pathway that their identifiers have in BiGG, VMH, KEGG or MetaCyc, so a group may be only a fragment of its pathway.

reaction | equation | compartment | EC | gene rule | PMID
Na+/glutamate symport | L-Glutamate [extracellular] + Na+ [extracellular] ⇌ L-Glutamate [cytosol] + Na+ [cytosol] | several | - | 272563.8.peg.2286 or 272563.8.peg.2818 or 272563.8.peg.1830 | -
sucrose transport via PEP:Pyr PTS | Phosphoenolpyruvate [cytosol] + Sucrose [extracellular] ⇌ Pyruvate [cytosol] + 6-Phosphosucrose [cytosol] | several | - | 272563.8.peg.2882 and 272563.8.peg.493 and 272563.8.peg.493 | -
N-Acetyl-D-glucosamine transport via PEP:Pyr PTS | Phosphoenolpyruvate [cytosol] + N-Acetyl-D-glucosamine [extracellular] ⇌ Pyruvate [cytosol] + N-Acetyl-D-glucosamine 6-phosphate [cytosol] | several | - | 272563.8.peg.2882 and 272563.8.peg.3245 and 272563.8.peg.3245 | -
trehalose transport via PEP:Pyr PTS | Phosphoenolpyruvate [cytosol] + TRHL [extracellular] ⇌ Pyruvate [cytosol] + Trehalose 6-phosphate [cytosol] | several | - | 272563.8.peg.2882 and 272563.8.peg.3272 and 272563.8.peg.3272 | -
Amino acid transporter (ala-L) | L-Alanine [extracellular] + H+ [extracellular] ⇌ L-Alanine [cytosol] + H+ [cytosol] | several | - | 272563.8.peg.1774 | -
riboflavin transport in via proton symport | H+ [extracellular] + Riboflavin [extracellular] ⇌ H+ [cytosol] + Riboflavin [cytosol] | several | - | 272563.8.peg.164 | -
K(+)-importing ATPase | H2O [cytosol] + ATP [cytosol] + K+ [extracellular] → ADP [cytosol] + Phosphate [cytosol] + H+ [cytosol] + K+ [cytosol] | several | 3.6.3.10, 3.6.3.12, 7.2.2.d | 272563.8.peg.1668 or 272563.8.peg.1667 or 272563.8.peg.1669 | -
Thiamine transporter | H+ [extracellular] + Thiamin [extracellular] ⇌ H+ [cytosol] + Thiamin [cytosol] | several | - | 272563.8.peg.1796 | -
L-tryptophan reversible transport via proton symport | L-Tryptophan [extracellular] + H+ [extracellular] → L-Tryptophan [cytosol] + H+ [cytosol] | several | 2.A.3.1.- | 272563.8.peg.2085 | -
Proton sodium antiport | H+ [cytosol] + Na+ [extracellular] ⇌ H+ [extracellular] + Na+ [cytosol] | several | - | 272563.8.peg.2793 or 272563.8.peg.1732 or 272563.8.peg.473 or 272563.8.peg.2861 | -
cobalt transport in/out via permease (no H+) | Co2+ [cytosol] ⇌ Co2+ [extracellular] | several | - | 272563.8.peg.1922 | -
chlorideion transport out via diffusion | Cl- [cytosol] ⇌ Cl- [extracellular] | several | - | 272563.8.peg.636 | -
phosphate transport in/out via three Na+ symporter | Phosphate [extracellular] + 3 Na+ [extracellular] ⇌ Phosphate [cytosol] + 3 Na+ [cytosol] | several | 2.A.58.-.- | 272563.8.peg.1810 or 272563.8.peg.3439 | -
Hypoxanthine ion-coupled transport | H+ [extracellular] + HYXN [extracellular] ⇌ H+ [cytosol] + HYXN [cytosol] | several | - | 272563.8.peg.2215 or 272563.8.peg.2829 | -
Magnesium (+2) transport in via diffusion | Mg [cytosol] ⇌ Mg [extracellular] | several | 1.A.35.-.- | 272563.8.peg.1922 | -
Biotin ABC transporter | H2O [cytosol] + ATP [cytosol] + BIOT [extracellular] → ADP [cytosol] + Phosphate [cytosol] + H+ [cytosol] + BIOT [cytosol] | several | - | 272563.8.peg.3116 | -
Uracil permease | H+ [extracellular] + Uracil [extracellular] ⇌ H+ [cytosol] + Uracil [cytosol] | several | 2.A.40.-.- | 272563.8.peg.1796 or 272563.8.peg.2719 | -
Amino acid transporter (val-L) | H+ [extracellular] + L-Valine [extracellular] → H+ [cytosol] + L-Valine [cytosol] | several | - | 272563.8.peg.1324 | -
Branched chain amino acid:H+ symporter (Isoleucine) | H+ [extracellular] + L-Isoleucine [extracellular] → H+ [cytosol] + L-Isoleucine [cytosol] | several | - | 272563.8.peg.1324 | -
Pyridoxine active transporter | H2O [cytosol] + ATP [cytosol] + Pyridoxol [extracellular] → ADP [cytosol] + Phosphate [cytosol] + H+ [cytosol] + Pyridoxol [cytosol] | several | - | 272563.8.peg.164 | -
Folate transport via proton simport | H+ [extracellular] + Folate [extracellular] → H+ [cytosol] + Folate [cytosol] | several | - | 272563.8.peg.164 | -
L-Leucine hydrogen symport | H+ [extracellular] + L-Leucine [extracellular] → H+ [cytosol] + L-Leucine [cytosol] | several | - | 272563.8.peg.912 or 272563.8.peg.915 | -
D-proline sodium symporter | D-Proline [extracellular] + Na+ [extracellular] → D-Proline [cytosol] + Na+ [cytosol] | several | - | 272563.8.peg.717 | -
ATP phosphohydrolase (polar-amino-acid-importing) | H2O [cytosol] + ATP [cytosol] + L-Serine [extracellular] → ADP [cytosol] + Phosphate [cytosol] + L-Serine [cytosol] + H+ [cytosol] | several | 3.6.3.21 | 272563.8.peg.1864 | -
ATP phosphohydrolase (polar-amino-acid-importing) | H2O [cytosol] + ATP [cytosol] + L-Lysine [extracellular] → ADP [cytosol] + Phosphate [cytosol] + L-Lysine [cytosol] + H+ [cytosol] | several | 3.6.3.21 | 272563.8.peg.1864 | -
Na+/aspartate symport | L-Aspartate [extracellular] + Na+ [extracellular] ⇌ L-Aspartate [cytosol] + Na+ [cytosol] | several | - | - | -
Isovalerate diffusion | Isovaleric acid [cytosol] ⇌ Isovaleric acid [extracellular] | several | - | - | -
2-Methylbutyrate diffusion | 2-Methylbutyrate [cytosol] ⇌ 2-Methylbutyrate [extracellular] | several | - | - | -
4-Hydroxyphenylacetate diffusion | 4-Hydroxyphenylacetate [cytosol] ⇌ 4-Hydroxyphenylacetate [extracellular] | several | - | - | -
2,3-Dihydroxyphenylpropanoate diffusion | 4-Hydroxymandelate [extracellular] ⇌ 4-Hydroxymandelate [cytosol] | several | - | - | -
succinate transport via diffusion (extracellular to periplasm) | Succinate [extracellular] ⇌ Succinate [cytosol] | several | - | - | -
Acetate transport via proton symport | Acetate [extracellular] + H+ [extracellular] ⇌ Acetate [cytosol] + H+ [cytosol] | several | 2.A.1.13.- | - | -
Propionate diffusion | Propionate [cytosol] ⇌ Propionate [extracellular] | several | - | - | -
H2O transport via diffusion (extracellular to periplasm) | H2O [extracellular] ⇌ H2O [cytosol] | several | - | - | -
oxygen transport via diffusion (extracellular to periplasm) | O2 [extracellular] ⇌ O2 [cytosol] | several | - | - | -
Calcium transport via diffusion | Ca2+ [extracellular] ⇌ Ca2+ [cytosol] | several | - | - | -
Manganese transport via diffusion | Mn2+ [extracellular] ⇌ Mn2+ [cytosol] | several | - | - | -
Octadecanoate transport via proton symport | H+ [extracellular] + ocdca [extracellular] ⇌ H+ [cytosol] + ocdca [cytosol] | several | - | - | -
M-diaminopimelic acid ABC transport (periplasm) | H2O [cytosol] + ATP [cytosol] + meso-2,6-Diaminopimelate [extracellular] → ADP [cytosol] + Phosphate [cytosol] + H+ [cytosol] + meso-2,6-Diaminopimelate [cytosol] | several | 7.4.2.- | - | -
Ammonia diffusion | NH3 [extracellular] ⇌ NH3 [cytosol] | several | - | - | -
Nicotinamide symporter | H+ [extracellular] + Nicotinamide [extracellular] → H+ [cytosol] + Nicotinamide [cytosol] | several | - | 272563.8.peg.164 or 272563.8.peg.1796 | -
p-Aminobenzoic acid symporter | H+ [extracellular] + ABEE [extracellular] → H+ [cytosol] + ABEE [cytosol] | several | - | 272563.8.peg.164 or 272563.8.peg.1796 | -
L-arginine transport via diffusion | L-Arginine [cytosol] ⇌ L-Arginine [extracellular] | several | - | - | -
Dipeptide transport via ABC system (gly-asn) | H2O [cytosol] + ATP [cytosol] + gly-asn-L [extracellular] → ADP [cytosol] + Phosphate [cytosol] + H+ [cytosol] + gly-asn-L [cytosol] | several | 3.A.1.5.- | (272563.8.peg.896 or 272563.8.peg.2794 or 272563.8.peg.895) and 272563.8.peg.2798 and (272563.8.peg.894 or 272563.8.peg.2795) and (272563.8.peg.893 or 272563.8.peg.2796) | -
Gly-Phe ABC transporters | H2O [cytosol] + ATP [cytosol] + Gly-Phe [extracellular] → ADP [cytosol] + Phosphate [cytosol] + H+ [cytosol] + Gly-Phe [cytosol] | several | 3.A.1.5.- | (272563.8.peg.896 or 272563.8.peg.2794 or 272563.8.peg.895) and 272563.8.peg.2798 and (272563.8.peg.894 or 272563.8.peg.2795) and (272563.8.peg.893 or 272563.8.peg.2796) | -
Dipeptide transport via ABC system (ala-gly) | H2O [cytosol] + ATP [cytosol] + L-ala-gly [extracellular] → ADP [cytosol] + Phosphate [cytosol] + H+ [cytosol] + L-ala-gly [cytosol] | several | - | (272563.8.peg.896 or 272563.8.peg.2794 or 272563.8.peg.895) and 272563.8.peg.2798 and (272563.8.peg.894 or 272563.8.peg.2795) and (272563.8.peg.893 or 272563.8.peg.2796) | -
D-Aspartate-ABC transport | H2O [cytosol] + ATP [cytosol] + D-Aspartate [extracellular] ⇌ ADP [cytosol] + Phosphate [cytosol] + H+ [cytosol] + D-Aspartate [cytosol] | several | - | - | -
ferrous iron uptake (GTP-dependent), plasma membrane | H2O [cytosol] + GTP [cytosol] + Fe2+ [extracellular] → Phosphate [cytosol] + GDP [cytosol] + H+ [cytosol] + Fe2+ [cytosol] | several | - | 272563.8.peg.3427 or 272563.8.peg.1551 or 272563.8.peg.1593 | -
Sucrose transport via proton symport | H+ [extracellular] + Sucrose [extracellular] ⇌ H+ [cytosol] + Sucrose [cytosol] | several | - | (272563.8.peg.2383 or 272563.8.peg.224 or 272563.8.peg.3279) and 272563.8.peg.226 and 272563.8.peg.225 | -
Trehalose transport via proton symport | H+ [extracellular] + TRHL [extracellular] ⇌ H+ [cytosol] + TRHL [cytosol] | several | - | (272563.8.peg.2383 or 272563.8.peg.224 or 272563.8.peg.3279) and 272563.8.peg.226 and 272563.8.peg.225 | -
FAD oxidation (electron transport complex) | FADH2 [cytosol] ⇌ FAD [cytosol] + 3 H+ [periplasm] | several | - | 272563.8.peg.3633 and 272563.8.peg.3632 and 272563.8.peg.3636 and 272563.8.peg.3635 and 272563.8.peg.3634 and (272563.8.peg.3640 or 272563.8.peg.3641) | -
Fructose-6-phosphate transport via phosphate antiport | 2 Phosphate [cytosol] + D-fructose-6-phosphate [extracellular] ⇌ 2 Phosphate [extracellular] + D-fructose-6-phosphate [cytosol] | several | - | - | -
Glucose-1-phosphate transport via phosphate antiport | 2 Phosphate [cytosol] + Glucose-1-phosphate [extracellular] ⇌ 2 Phosphate [extracellular] + Glucose-1-phosphate [cytosol] | several | - | - | -
4-Hydroxybenzoate transport via proton symport | H+ [extracellular] + 4-Hydroxybenzoate [extracellular] ⇌ H+ [cytosol] + 4-Hydroxybenzoate [cytosol] | several | - | - | -
Transport of dicarboxylates, extracellular | H+ [extracellular] + Fumarate [extracellular] ⇌ H+ [cytosol] + Fumarate [cytosol] | several | 2.A.56.-.- | - | -
formate transport in via proton symport | Formate [extracellular] + H+ [extracellular] ⇌ Formate [cytosol] + H+ [cytosol] | several | - | - | -
INSt2r | H+ [extracellular] + Inosine [extracellular] ⇌ H+ [cytosol] + Inosine [cytosol] | several | - | - | -
Transport of cytidine, extracellular | H+ [extracellular] + Cytidine [extracellular] ⇌ H+ [cytosol] + Cytidine [cytosol] | several | - | - | -
ADNt2r | H+ [extracellular] + Adenosine [extracellular] ⇌ H+ [cytosol] + Adenosine [cytosol] | several | - | - | -
oligopeptide-transporting ATPase | H2O [cytosol] + ATP [cytosol] + Gly-Gln [extracellular] → ADP [cytosol] + Phosphate [cytosol] + H+ [cytosol] + Gly-Gln [cytosol] | several | 3.6.3.23, 3.A.1.5.- | 272563.8.peg.2794 or 272563.8.peg.895 or 272563.8.peg.896 or 272563.8.peg.2798 or 272563.8.peg.2795 or 272563.8.peg.894 or 272563.8.peg.2796 or 272563.8.peg.893 | -
Gly-Gln aminopeptidase | H2O + Gly-Gln → Glycine + L-Glutamine | cytosol | 3.4.13.18 | 272563.8.peg.106 or 272563.8.peg.1673 or 272563.8.peg.1365 or 272563.8.peg.2464 or 272563.8.peg.2607 or 272563.8.peg.2736 | -
oligopeptide-transporting ATPase | H2O [cytosol] + ATP [cytosol] + Ala-His [extracellular] → ADP [cytosol] + Phosphate [cytosol] + H+ [cytosol] + Ala-His [cytosol] | several | 3.6.3.23, 3.A.1.5.- | 272563.8.peg.2794 or 272563.8.peg.895 or 272563.8.peg.896 or 272563.8.peg.2798 or 272563.8.peg.2795 or 272563.8.peg.894 or 272563.8.peg.2796 or 272563.8.peg.893 | -
oligopeptide-transporting ATPase | H2O [cytosol] + ATP [cytosol] + Gly-Met [extracellular] → ADP [cytosol] + Phosphate [cytosol] + H+ [cytosol] + Gly-Met [cytosol] | several | 3.6.3.23, 3.A.1.5.- | 272563.8.peg.2794 or 272563.8.peg.895 or 272563.8.peg.896 or 272563.8.peg.2798 or 272563.8.peg.2795 or 272563.8.peg.894 or 272563.8.peg.2796 or 272563.8.peg.893 | -

Genes: 272563.8.peg.2286, 272563.8.peg.2818, 272563.8.peg.1830, 272563.8.peg.2882, 272563.8.peg.493, 272563.8.peg.3245, 272563.8.peg.1774, 272563.8.peg.164, 272563.8.peg.1668, 272563.8.peg.1667, 272563.8.peg.1669, 272563.8.peg.1796, 272563.8.peg.2085, 272563.8.peg.2793, 272563.8.peg.1732, 272563.8.peg.473, 272563.8.peg.2861, 272563.8.peg.1922, 272563.8.peg.636, 272563.8.peg.1810, 272563.8.peg.3439, 272563.8.peg.3272, 272563.8.peg.2215, 272563.8.peg.2829, 272563.8.peg.3116, 272563.8.peg.2719, 272563.8.peg.1324, 272563.8.peg.912, 272563.8.peg.915, 272563.8.peg.717, 272563.8.peg.1864, 272563.8.peg.896, 272563.8.peg.2794, 272563.8.peg.895, 272563.8.peg.2798, 272563.8.peg.894, 272563.8.peg.2795, 272563.8.peg.893, 272563.8.peg.2796, 272563.8.peg.3427, 272563.8.peg.1551, 272563.8.peg.1593, 272563.8.peg.2383, 272563.8.peg.224, 272563.8.peg.3279, 272563.8.peg.226, 272563.8.peg.225, 272563.8.peg.3633, 272563.8.peg.3632, 272563.8.peg.3636, 272563.8.peg.3635, 272563.8.peg.3634, 272563.8.peg.3640, 272563.8.peg.3641, 272563.8.peg.106, 272563.8.peg.1673, 272563.8.peg.1365, 272563.8.peg.2464, 272563.8.peg.2607, 272563.8.peg.2736

Subsystem: Transport